AGORA2 Streptococcus pneumoniae GA44386: genome-scale metabolic model of Streptococcus pneumoniae GA44386 (version 2.01)
AGORA2 reconstructs the metabolism of human-associated microbes: drafts from KBase/ModelSEED refined with the DEMETER pipeline (Heinken et al. 2023, PMID 36658342).

The model has 1109 reactions, 951 metabolites and 646 genes. Metabolites by compartment: cytosol 807, extracellular space 144.

Subsystems (reactions, genes):
- Exchange/demand reaction: 157, 110
- Transport, extracellular: 144, 124
- Glycerophospholipid metabolism: 123, 16
- Fatty acid synthesis: 92, 3
- Nucleotide interconversion: 53, 24
- Cell wall biosynthesis: 52, 21
- Glycolysis/gluconeogenesis: 30, 29
- Valine, leucine, and isoleucine metabolism: 22, 12
- Folate metabolism: 22, 17
- Pyrimidine synthesis: 22, 15
- Ubiquinone and other terpenoid-quinone biosynthesis: 21, 1
- Methionine and cysteine metabolism: 20, 22
- Starch and sucrose metabolism: 19, 7
- Peptide metabolism: 18, 2
- Pentose phosphate pathway: 18, 18
- Pyruvate metabolism: 15, 18
- Arginine and proline metabolism: 14, 10
- Aminosugar metabolism: 14, 20
- Glycine, serine, alanine, and threonine metabolism: 12, 10
- Vitamin B12 metabolism: 11, 1
- Purine synthesis: 11, 10
- Vitamin B2 metabolism: 11, 9
- Phenylalanine metabolism: 11, 12
- NAD metabolism: 11, 9
- Galactose metabolism: 10, 14
- CoA synthesis: 9, 8
- Alanine and aspartate metabolism: 9, 9
- Terpenoid backbone biosynthesis: 9, 1
- Thiamine metabolism: 9, 12
- Lysine metabolism: 8, 8
- Tryptophan metabolism: 8, 11
- Fructose and mannose metabolism: 8, 8
- Plant polysaccharide degradation: 8, 1
- Purine catabolism: 7, 6
- Heme synthesis: 7, 2
- Pyrimidine catabolism: 7, 7
- Pentose and glucuronate interconversions: 6, 4
- Glutamate metabolism: 6, 5
- Glutathione metabolism: 5, 3
- Drug metabolism: 5, 3
- Squalene and cholesterol synthesis: 5, 5
- Butanoate metabolism: 4, 6
- Nucleotide salvage pathway: 4, 4
- Reactions with no subsystem: 4, 5
- Urea cycle: 4, 2
- Vitamin B6 metabolism: 3, 4
- Tetrahydrobiopterin metabolism: 3, 2
- Cholesterol metabolism: 3, 2
- Hyaluronan metabolism: 3, 0
- Inositol phosphate metabolism: 3, 1
- Propanoate metabolism: 3, 4
- Tyrosine metabolism: 3, 4
- Fatty acid oxidation: 2, 3
- Citric acid cycle: 2, 0
- Nucleotide sugar metabolism: 2, 2
- tRNA Charging: 2, 1
- ROS detoxification: 2, 2
- Benzoate degradation: 1, 1
- Ascorbate and aldarate metabolism: 1, 1
- Biotin metabolism: 1, 3
- Miscellaneous: 1, 1
- Biosynthesis of siderophore group nonribosomal peptides: 1, 1
- Glyoxylate and dicarboxylate metabolism: 1, 1
- Oxidative phosphorylation: 1, 1
- Lipoate metabolism: 1, 1
- Lipopolysaccharide biosynthesis: 1, 1
- Others: 1, 2
- Sulfur metabolism: 1, 2
- Methane metabolism: 1, 0
- Unassigned: 1, 2